Valine, leucine and isoleucine degradation - Enterobacter hormaechei NCTC 9394
KEGG pathway eclo00280
Organism: Enterobacter hormaechei NCTC 9394 (Prokaryotes > Bacteria > Enterobacteria > Enterobacter)
Genes are placed on KEGG's reference pathway by orthology. The organism may not use every step.
Class: Metabolism > Amino acid metabolism

[Reactions]
- L-Leucine <=> 4-Methyl-2-oxopentanoate. L-Leucine + 2-Oxoglutarate <=> 4-Methyl-2-oxopentanoate + L-Glutamate (R01090, EC 2.6.1.42). Catalysed by branched-chain amino acid aminotransferase: ENC_47810.
- Enzyme N6-(dihydrolipoyl)lysine => Enzyme N6-(lipoyl)lysine. Enzyme N6-(dihydrolipoyl)lysine + NAD+ <=> Enzyme N6-(lipoyl)lysine + NADH + H+ (R07618, EC 1.8.1.4). Catalysed by dihydrolipoyl dehydrogenase: ENC_46290.
- 2-Methylbut-2-enoyl-CoA => (2S,3S)-3-Hydroxy-2-methylbutanoyl-CoA. (2S,3S)-3-Hydroxy-2-methylbutanoyl-CoA <=> 2-Methylbut-2-enoyl-CoA + H2O (R04204, EC 4.2.1.17). Catalysed by enoyl-CoA hydratase: ENC_11660; 3-hydroxyacyl-CoA dehydrogenase / enoyl-CoA hydratase / 3-hydroxybutyryl-CoA epimerase: ENC_38740; 3-hydroxyacyl-CoA dehydrogenase / enoyl-CoA hydratase / 3-hydroxybutyryl-CoA epimerase / enoyl-CoA isomerase: ENC_47270.
- (2S,3S)-3-Hydroxy-2-methylbutanoyl-CoA <=> 2-Methylacetoacetyl-CoA. (2S,3S)-3-Hydroxy-2-methylbutanoyl-CoA + NAD+ <=> 2-Methylacetoacetyl-CoA + NADH + H+ (R04203, EC 1.1.1.35). Catalysed by 3-hydroxyacyl-CoA dehydrogenase / enoyl-CoA hydratase / 3-hydroxybutyryl-CoA epimerase: ENC_38740; 3-hydroxyacyl-CoA dehydrogenase / enoyl-CoA hydratase / 3-hydroxybutyryl-CoA epimerase / enoyl-CoA isomerase: ENC_47270.
- 2-Methylacetoacetyl-CoA => Propanoyl-CoA + Acetyl-CoA. Propanoyl-CoA + Acetyl-CoA <=> CoA + 2-Methylacetoacetyl-CoA (R00927, EC 2.3.1.16). Catalysed by acetyl-CoA acyltransferase: ENC_38730, ENC_47280.
- Acetyl-CoA <=> Acetoacetyl-CoA. 2 Acetyl-CoA <=> CoA + Acetoacetyl-CoA (R00238, EC 2.3.1.16, 2.3.1.9). Catalysed by acetyl-CoA C-acetyltransferase: ENC_30930; acetyl-CoA acyltransferase: ENC_38730, ENC_47280.
- 2-Methylprop-2-enoyl-CoA => (S)-3-Hydroxyisobutyryl-CoA. 2-Methylprop-2-enoyl-CoA + H2O <=> (S)-3-Hydroxyisobutyryl-CoA (R04224, EC 4.2.1.17). Catalysed by enoyl-CoA hydratase: ENC_11660; 3-hydroxyacyl-CoA dehydrogenase / enoyl-CoA hydratase / 3-hydroxybutyryl-CoA epimerase: ENC_38740; 3-hydroxyacyl-CoA dehydrogenase / enoyl-CoA hydratase / 3-hydroxybutyryl-CoA epimerase / enoyl-CoA isomerase: ENC_47270.
- 3-Methylcrotonyl-CoA <=> 3-Hydroxyisovaleryl-CoA. 3-Hydroxyisovaleryl-CoA <=> 3-Methylcrotonyl-CoA + H2O (R04137, EC 4.2.1.17). Catalysed by enoyl-CoA hydratase: ENC_11660; 3-hydroxyacyl-CoA dehydrogenase / enoyl-CoA hydratase / 3-hydroxybutyryl-CoA epimerase: ENC_38740; 3-hydroxyacyl-CoA dehydrogenase / enoyl-CoA hydratase / 3-hydroxybutyryl-CoA epimerase / enoyl-CoA isomerase: ENC_47270.
- L-Valine <=> 3-Methyl-2-oxobutanoic acid. L-Valine + 2-Oxoglutarate <=> 3-Methyl-2-oxobutanoic acid + L-Glutamate (R01214, EC 2.6.1.42). Catalysed by branched-chain amino acid aminotransferase: ENC_47810.
- L-Isoleucine <=> (S)-3-Methyl-2-oxopentanoic acid. L-Isoleucine + 2-Oxoglutarate <=> (S)-3-Methyl-2-oxopentanoic acid + L-Glutamate (R02199, EC 2.6.1.42). Catalysed by branched-chain amino acid aminotransferase: ENC_47810.
